Histidine metabolism in Escherichia coli PA32
Subsystem of AGORA2 Escherichia coli PA32, a genome-scale metabolic model of Escherichia coli PA32, version 2.01. It holds 13 reactions and 10 genes.

1. ATP phosphoribosyltransferase, EC 2.4.2.17
   ATP + 5-Phospho-alpha-D-ribose 1-diphosphate => Diphosphate + 1-(5-Phosphoribosyl)-ATP  (cytosol)
   Genes: 1005503.3.2726_1.peg

2. phosphoribosyl-ATP pyrophosphatase, EC 3.6.1.31
   H2O + 1-(5-Phosphoribosyl)-ATP => H+ + Diphosphate + 1-(5-Phosphoribosyl)-AMP  (cytosol)
   Genes: 1005503.3.2733_5_4.peg

3. phosphoribosyl-AMP cyclohydrolase, EC 3.5.4.19
   H2O + 1-(5-Phosphoribosyl)-AMP => 1-(5-Phosphoribosyl)-5-[(5-phosphoribosylamino)methylideneamino]imidazole-4-carboxamide  (cytosol)
   Genes: 1005503.3.2733_5_4.peg

4. 1-(5-phosphoribosyl)-5-[(5-phosphoribosylamino)methylideneamino)imidazole-4-carboxamide isomerase, EC 5.3.1.16
   1-(5-Phosphoribosyl)-5-[(5-phosphoribosylamino)methylideneamino]imidazole-4-carboxamide <=> 5-[(5-phospho-1-deoxyribulos-1-ylamino)methylideneamino]-1-(5-phosphoribosyl)imidazole-4-carboxamide  (cytosol)
   Genes: 1005503.3.2731_6.peg

5. Imidazole-glycerol-3-phosphate synthase, EC 2.4.2.-
   L-glutamine + 5-[(5-phospho-1-deoxyribulos-1-ylamino)methylideneamino]-1-(5-phosphoribosyl)imidazole-4-carboxamide => 5-Amino-1-(5-Phospho-D-ribosyl)imidazole-4-carboxamide + D-erythro-1-(Imidazol-4-yl)glycerol 3-phosphate + L-glutamate + H+  (cytosol)
   Genes: 1005503.3.2730_7.peg

6. imidazoleglycerol-phosphate dehydratase, EC 4.2.1.19
   D-erythro-1-(Imidazol-4-yl)glycerol 3-phosphate => H2O + 3-(Imidazol-4-yl)-2-oxopropyl phosphate  (cytosol)
   Genes: 1005503.3.2729_11_8.peg

7. Histidinol-phosphate aminotransferase (EC 2.6.1.9)
   2-Oxoglutarate + L-Histidinol phosphate <=> L-glutamate + 3-(Imidazol-4-yl)-2-oxopropyl phosphate  (cytosol)
   Genes: 1005503.3.2728_9.peg

8. histidinol-phosphatase, EC 3.1.3.15
   H2O + L-Histidinol phosphate => L-Histidinol + phosphate  (cytosol)
   Genes: 1005503.3.2729_11_8.peg

9. histidinol dehydrogenase, EC 1.1.1.23
   H2O + L-Histidinol + 2 NAD+ => 3 H+ + L-histidine + 2 NADH  (cytosol)
   Genes: 1005503.3.2727_15.peg

10. Histidase, EC 4.3.1.3
   L-histidine => Ammonium + Urocanate  (cytosol)
   Genes: ECPA32_RS29810

11. L-histidinol:NAD+ oxidoreductase
   L-Histidinol + NAD+ <=> H+ + L-Histidinal + NADH  (cytosol)
   Genes: ECPA32_RS11900

12. L-histidinal:NAD+ oxidoreductase
   H2O + L-Histidinal + NAD+ => 2 H+ + L-histidine + NADH  (cytosol)
   Genes: ECPA32_RS11900

13. iad[c] amidohydrolase, EC 3.5.1.4
   H2O + Indole-3-acetamide => indole-3-acetate + Ammonium  (cytosol)
   Genes: ECPA32_RS12280

Genes: 1005503.3.2726_1.peg, ECPA32_RS29810, 1005503.3.2727_15.peg, ECPA32_RS11900, 1005503.3.2729_11_8.peg, 1005503.3.2728_9.peg, 1005503.3.2730_7.peg, ECPA32_RS12280, 1005503.3.2733_5_4.peg, 1005503.3.2731_6.peg